# Lipopolysaccharide biosynthesis - Agrobacterium vitis VAR03-1
KEGG pathway avf00540
Organism: Agrobacterium vitis VAR03-1 (Prokaryotes > Bacteria > Alphaproteobacteria > Agrobacterium)
Derived from the reference map by orthology, which does not show that the pathway is active here.
Only part of this genome's gene assignments is listed here.
Class: Metabolism > Glycan biosynthesis and metabolism

KDO2-lipid A biosynthesis, Raetz pathway, LpxL-LpxM type (module M00060, partly present)
(1) UDP-N-acetyl-alpha-D-glucosamine => UDP-3-O-(3-hydroxytetradecanoyl)-N-acetylglucosamine. (3R)-3-Hydroxytetradecanoyl-[acyl-carrier protein] + UDP-N-acetyl-alpha-D-glucosamine <=> Acyl-carrier protein + UDP-3-O-(3-hydroxytetradecanoyl)-N-acetylglucosamine (R04567, EC 2.3.1.129). Catalysed by UDP-N-acetylglucosamine acyltransferase: lpxA (RvVAR031_21420).
(2) UDP-3-O-(3-hydroxytetradecanoyl)-N-acetylglucosamine => UDP-3-O-(3-hydroxytetradecanoyl)-D-glucosamine. UDP-3-O-(3-hydroxytetradecanoyl)-N-acetylglucosamine + H2O <=> UDP-3-O-(3-hydroxytetradecanoyl)-D-glucosamine + Acetate (R04587, EC 3.5.1.108). Catalysed by UDP-3-O-[3-hydroxymyristoyl] N-acetylglucosamine deacetylase: lpxC (RvVAR031_24110).
(3) UDP-3-O-(3-hydroxytetradecanoyl)-D-glucosamine => UDP-2,3-bis(3-hydroxytetradecanoyl)glucosamine. UDP-3-O-(3-hydroxytetradecanoyl)-D-glucosamine + (3R)-3-Hydroxytetradecanoyl-[acyl-carrier protein] <=> UDP-2,3-bis(3-hydroxytetradecanoyl)glucosamine + Acyl-carrier protein (R04550, EC 2.3.1.191). Catalysed by UDP-3-O-[3-hydroxymyristoyl] glucosamine N-acyltransferase: lpxD (RvVAR031_21440).
(4) UDP-2,3-bis(3-hydroxytetradecanoyl)glucosamine => Lipid X. UDP-2,3-bis(3-hydroxytetradecanoyl)glucosamine + H2O <=> UMP + Lipid X (R04549, EC 3.6.1.54). Catalysed by UDP-2,3-diacylglucosamine hydrolase: RvVAR031_21410.
(5) UDP-2,3-bis(3-hydroxytetradecanoyl)glucosamine + Lipid X => Lipid A disaccharide. UDP-2,3-bis(3-hydroxytetradecanoyl)glucosamine + Lipid X <=> UDP + Lipid A disaccharide (R04606, EC 2.4.1.182). Catalysed by lipid-A-disaccharide synthase: lpxB (RvVAR031_21400).
(6) Lipid A disaccharide => 2,3,2'3'-Tetrakis(3-hydroxytetradecanoyl)-D-glucosaminyl-1,6-beta-D-glucosamine 1,4'-bisphosphate. ATP + Lipid A disaccharide <=> ADP + 2,3,2'3'-Tetrakis(3-hydroxytetradecanoyl)-D-glucosaminyl-1,6-beta-D-glucosamine 1,4'-bisphosphate (R04657, EC 2.7.1.130). Catalysed by tetraacyldisaccharide 4'-kinase: lpxK (RvVAR031_10070).
(7) 2,3,2'3'-Tetrakis(3-hydroxytetradecanoyl)-D-glucosaminyl-1,6-beta-D-glucosamine 1,4'-bisphosphate => 3-Deoxy-D-manno-octulosonyl-lipid IV(A). 2,3,2'3'-Tetrakis(3-hydroxytetradecanoyl)-D-glucosaminyl-1,6-beta-D-glucosamine 1,4'-bisphosphate + CMP-3-deoxy-D-manno-octulosonate <=> 3-Deoxy-D-manno-octulosonyl-lipid IV(A) + CMP (R04658, EC 2.4.99.12). Catalysed by 3-deoxy-D-manno-octulosonic-acid transferase: kdtA (RvVAR031_10090).
(8) 3-Deoxy-D-manno-octulosonyl-lipid IV(A) => KDO2-lipid IVA. 3-Deoxy-D-manno-octulosonyl-lipid IV(A) + CMP-3-deoxy-D-manno-octulosonate <=> KDO2-lipid IVA + CMP (R05074, EC 2.4.99.13). Catalysed by 3-deoxy-D-manno-octulosonic-acid transferase: kdtA.
(9) KDO2-lipid IVA => Lauroyl-KDO2-lipid IV(A). Dodecanoyl-[acyl-carrier protein] + KDO2-lipid IVA <=> Lauroyl-KDO2-lipid IV(A) + Acyl-carrier protein (R05146, EC 2.3.1.241). Catalysed by Kdo2-lipid IVA lauroyltransferase/acyltransferase: msbB (RvVAR031_18240).
(10) Lauroyl-KDO2-lipid IV(A) => KDO2-lipid A. Reaction R05075.

Further reactions
* 1-Dephospho-KDO2-lipid A => 1-PEtN-KDO2-lipid A. Phosphatidylethanolamine + 1-Dephospho-KDO2-lipid A <=> Diacylglycerol + 1-PEtN-KDO2-lipid A (R12202, EC 2.7.8.43). Catalysed by lipid A ethanolaminephosphotransferase: RvVAR031_12110.
* KDO2-lipid A => KDO2-lipid A 1-(2-aminoethyl diphosphate). Phosphatidylethanolamine + KDO2-lipid A <=> Diacylglycerol + KDO2-lipid A 1-(2-aminoethyl diphosphate) (R11555, EC 2.7.8.43). Catalysed by lipid A ethanolaminephosphotransferase: RvVAR031_12110.
* KDO2-lipid A 1-(2-aminoethyl diphosphate) => KDO2-lipid A 1,4'-bis(2-aminoethyl diphosphate). Phosphatidylethanolamine + KDO2-lipid A 1-(2-aminoethyl diphosphate) <=> Diacylglycerol + KDO2-lipid A 1,4'-bis(2-aminoethyl diphosphate) (R11557, EC 2.7.8.43). Catalysed by lipid A ethanolaminephosphotransferase: RvVAR031_12110.
* Octadecanoyl-[acyl-carrier protein] + H. pylori KDO2-lipid IVA <=> Stearoyl-KDO2-lipid IVA + Acyl-carrier protein (R12193, EC 2.3.1.-). Catalysed by Kdo2-lipid IVA lauroyltransferase/acyltransferase: msbB.
* 3-Deoxy-D-manno-octulosonyl-lipid IV(A) + CMP-3-deoxy-D-manno-octulosonate <=> Di[3-deoxy-D-manno-octulosonyl]-lipid IV(A) + CMP (R06285, EC 2.4.99.13). Catalysed by 3-deoxy-D-manno-octulosonic-acid transferase: kdtA.
